Glutathione metabolism in Serratia fonticola
Subsystem of KBase model GCF_001514455.1, a genome-scale metabolic model of Serratia fonticola. It holds 6 reactions and 13 genes.
The model file names no subsystems; reactions are grouped by the subsystem or pathway that their identifiers have in BiGG, VMH, KEGG or MetaCyc, so a group may be only a fragment of its pathway.

1. gamma-L-Glutamyl-L-cysteine:glycine ligase (ADP-forming), EC 6.3.2.3
   ATP + Glycine + gamma-Glutamylcysteine → ADP + Phosphate + GSH + H+  (cytosol)
   Genes: AV650_RS25680

2. Glutathione:hydrogen-peroxide oxidoreductase, EC 1.11.1.9
   H2O2 + 2 GSH → 2 H2O + Oxidized glutathione  (cytosol)
   Genes: AV650_RS15750

3. glutathione:NADP+ oxidoreductase, EC 1.6.4.2, 1.8.1.7
   NADP + 2 GSH ⇌ NADPH + H+ + Oxidized glutathione  (cytosol)
   Genes: AV650_RS04320

4. glutathione gamma-glutamylaminopeptidase, EC 2.3.2.2, 3.4.19.13
   H2O + GSH ⇌ L-Glutamate + Cys-Gly  (cytosol)
   Genes: AV650_RS09650

5. L-Glutamate:L-cysteine gamma-ligase (ADP-forming), EC 6.3.2.2
   ATP + L-Glutamate + L-Cysteine → ADP + Phosphate + H+ + gamma-Glutamylcysteine  (cytosol)
   Genes: AV650_RS08655

6. L-cysteinylglycine dipeptidase, EC 3.4.11.1, 3.4.11.2, 3.4.11.23
   H2O + Cys-Gly ⇌ Glycine + L-Cysteine  (cytosol)
   Genes: (AV650_RS11725 and AV650_RS24500) or (AV650_RS08815 and AV650_RS06300) or AV650_RS13395 or AV650_RS09160 or AV650_RS12430 or AV650_RS23460 or AV650_RS12430